Pathway: Carbon fixation pathways in prokaryotes - Diaphorobacter sp. MNS-0
KEGG pathway dim00720
Organism: Diaphorobacter sp. MNS-0 (Prokaryotes > Bacteria > Betaproteobacteria > Diaphorobacter)
Derived from the reference map by orthology, which does not show that the pathway is active here.
Only part of this genome's gene assignments is listed here.
Class: Metabolism > Energy metabolism

Reactions
- Acetyl-CoA => Malonyl-CoA. ATP + Acetyl-CoA + HCO3- <=> ADP + Orthophosphate + Malonyl-CoA (R00742, EC 6.4.1.2). Catalysed by acetyl-CoA carboxylase, biotin carboxylase subunit: accC (K2L43_15870); acetyl-CoA carboxylase carboxyl transferase subunit beta: accD (K2L43_13870); acetyl-CoA carboxylase biotin carboxyl carrier protein: accB (K2L43_15875).
- (R)-Methylmalonyl-CoA <=> Succinyl-CoA (R00833, EC 5.4.99.2). Catalysed by methylmalonyl-CoA mutase: scpA (K2L43_09550).
- Succinate <=> Fumarate. Quinone + Succinate <=> Hydroquinone + Fumarate (R02164, EC 1.3.5.1). Catalysed by succinate dehydrogenase flavoprotein subunit: sdhA (K2L43_11915); succinate dehydrogenase cytochrome b subunit: sdhC (K2L43_11905); succinate dehydrogenase membrane anchor subunit: sdhD (K2L43_11910).
- Fumarate <=> (S)-Malate. (S)-Malate <=> Fumarate + H2O (R01082, EC 4.2.1.2). Catalysed by fumarate hydratase, class II: fumC (K2L43_05430).
- Acetoacetyl-CoA => Acetyl-CoA. 2 Acetyl-CoA <=> CoA + Acetoacetyl-CoA (R00238, EC 2.3.1.9). Catalysed by acetyl-CoA C-acetyltransferase: K2L43_00165.
- Phosphoenolpyruvate => Oxaloacetate. Orthophosphate + Oxaloacetate <=> H2O + Phosphoenolpyruvate + CO2 (R00345, EC 4.1.1.31). Catalysed by phosphoenolpyruvate carboxylase: ppc (K2L43_12375).
- Succinate => Succinyl-CoA. ATP + Succinate + CoA <=> ADP + Orthophosphate + Succinyl-CoA (R00405, EC 6.2.1.5). Catalysed by succinyl-CoA synthetase alpha subunit: sucD (K2L43_18030); succinyl-CoA synthetase beta subunit: sucC (K2L43_18035).
- Isocitrate => cis-Aconitate. Isocitrate <=> cis-Aconitate + H2O (R01900, EC 4.2.1.3). Catalysed by aconitate hydratase 2 / 2-methylisocitrate dehydratase: acnB (K2L43_11875).
- cis-Aconitate => Citrate. Citrate <=> cis-Aconitate + H2O (R01325, EC 4.2.1.3). Catalysed by aconitate hydratase 2 / 2-methylisocitrate dehydratase: acnB.
- 10-Formyltetrahydrofolate => 5,10-Methenyltetrahydrofolate. 5,10-Methenyltetrahydrofolate + H2O <=> 10-Formyltetrahydrofolate + H+ (R01655, EC 3.5.4.9). Catalysed by methylenetetrahydrofolate dehydrogenase (NADP+) / methenyltetrahydrofolate cyclohydrolase: folD (K2L43_09110), folD (K2L43_18815).
- 5,10-Methenyltetrahydrofolate => 5,10-Methylenetetrahydrofolate. 5,10-Methylenetetrahydrofolate + NADP+ <=> 5,10-Methenyltetrahydrofolate + NADPH (R01220, EC 1.5.1.5). Catalysed by methylenetetrahydrofolate dehydrogenase (NADP+) / methenyltetrahydrofolate cyclohydrolase: folD.
- 5,10-Methylenetetrahydrofolate => 5-Methyltetrahydrofolate. 5-Methyltetrahydrofolate + NAD+ <=> 5,10-Methylenetetrahydrofolate + NADH + H+ (R07168, EC 1.5.1.54). Catalysed by methylenetetrahydrofolate reductase (NADH): metF (K2L43_03320).
- Acetate => Acetyl-CoA. ATP + Acetate + CoA <=> AMP + Diphosphate + Acetyl-CoA (R00235, EC 6.2.1.1). Catalysed by acetyl-CoA synthetase: acs (K2L43_05470).
